Biosynthesis of secondary metabolites - Pseudomonas solani Sm006 (part 2 of 3)
KEGG pathway psoa01110
Organism: Pseudomonas solani Sm006 (Prokaryotes > Bacteria > other Gammaproteobacteria > Pseudomonas)
Projected from a reference pathway through KEGG orthologs, so not all of it need apply to this organism.

## Glyoxylate cycle (module M00012, partly present)
1) Acetyl-CoA + Oxaloacetate <=> Citrate. Citrate + CoA <=> Acetyl-CoA + H2O + Oxaloacetate (R00351, EC 2.3.3.1, 2.3.3.5). Catalysed by citrate synthase: gltA (PSm6_60530); 2-methylcitrate synthase: prpC (PSm6_40430).
2) Citrate <=> cis-Aconitate. Citrate <=> cis-Aconitate + H2O (R01325, EC 4.2.1.3). Catalysed by aconitate hydratase: acnA (PSm6_60720); aconitate hydratase 2 / 2-methylisocitrate dehydratase: PSm6_40730.
3) cis-Aconitate <=> Isocitrate. Isocitrate <=> cis-Aconitate + H2O (R01900, EC 4.2.1.3). Catalysed by aconitate hydratase: acnA; aconitate hydratase 2 / 2-methylisocitrate dehydratase: PSm6_40730.
4) Isocitrate <=> Glyoxylate. Isocitrate <=> Succinate + Glyoxylate (R00479, EC 4.1.3.1). Catalysed by isocitrate/methylisocitrate lyase: PSm6_47410.
5) Acetyl-CoA + Glyoxylate <=> (S)-Malate. (S)-Malate + CoA <=> Acetyl-CoA + H2O + Glyoxylate (R00472, EC 2.3.3.9). Catalysed by malate synthase: glcB (PSm6_25700).
6) (S)-Malate <=> Oxaloacetate. Reaction R00342. No gene is listed for this step.

## Trehalose biosynthesis, D-glucose-1P => trehalose (module M00565, partly present)
1) D-Glucose 1-phosphate <=> ADP-glucose. Reaction R00948. No gene is listed for this step.
2) ADP-glucose <=> Amylose. ADP-glucose + Amylose <=> ADP + Amylose (R02421, EC 2.4.1.21). Catalysed by starch synthase: glgA (PSm6_50970).
3) Amylose <=> Starch (R02110, EC 2.4.1.18). Catalysed by 1,4-alpha-glucan branching enzyme: glgB (PSm6_50490).
4) Starch <=> Maltodextrin. Starch + n H2O <=> (n+1) Maltodextrin (R11261, EC 3.2.1.68). Catalysed by isoamylase: PSm6_50910.
5) Maltodextrin <=> 1-alpha-D-[(1->4)-alpha-D-Glucosyl](n-1)-alpha-D-glucopyranoside (R01824, EC 5.4.99.15). Catalysed by (1->4)-alpha-D-glucan 1-alpha-D-glucosylmutase: PSm6_50930.
6) 1-alpha-D-[(1->4)-alpha-D-Glucosyl](n-1)-alpha-D-glucopyranoside <=> alpha,alpha-Trehalose. 1-alpha-D-[(1->4)-alpha-D-Glucosyl](n-1)-alpha-D-glucopyranoside + H2O <=> alpha,alpha-Trehalose + Maltodextrin (R11256, EC 3.2.1.141). Catalysed by maltooligosyltrehalose trehalohydrolase: PSm6_50960.

## Ornithine-ammonia cycle (module M00978, partly present)
1) Ammonia <=> L-Glutamine. ATP + L-Glutamate + Ammonia <=> ADP + Orthophosphate + L-Glutamine (R00253, EC 6.3.1.2). Catalysed by glutamine synthetase: glnA (PSm6_16470), PSm6_19600, PSm6_23100, spuB (PSm6_23120), PSm6_26150, PSm6_34680, PSm6_41810.
2) L-Glutamine <=> Carbamoyl phosphate. 2 ATP + L-Glutamine + HCO3- + H2O <=> 2 ADP + Orthophosphate + L-Glutamate + Carbamoyl phosphate (R00575, EC 6.3.5.5). Catalysed by carbamoyl-phosphate synthase large subunit: carB (PSm6_12750); carbamoyl-phosphate synthase small subunit: carA (PSm6_12760).
3) Carbamoyl phosphate <=> L-Citrulline. Carbamoyl phosphate + L-Ornithine <=> Orthophosphate + L-Citrulline (R01398, EC 2.1.3.3). Catalysed by ornithine carbamoyltransferase: arcB (PSm6_16950), argF (PSm6_34950).
4) L-Citrulline <=> N-(L-Arginino)succinate. ATP + L-Citrulline + L-Aspartate <=> AMP + Diphosphate + N-(L-Arginino)succinate (R01954, EC 6.3.4.5). Catalysed by argininosuccinate synthase: argG (PSm6_35050).
5) N-(L-Arginino)succinate <=> L-Arginine. N-(L-Arginino)succinate <=> Fumarate + L-Arginine (R01086, EC 4.3.2.1). Catalysed by argininosuccinate lyase: argH (PSm6_22360).
6) L-Arginine <=> CO2 + Ammonia. Reaction R13308. No gene is listed for this step.

## C10-C20 isoprenoid biosynthesis, bacteria (module M00364, partly present)
1) Dimethylallyl diphosphate + Isopentenyl diphosphate <=> Geranyl diphosphate. Dimethylallyl diphosphate + Isopentenyl diphosphate <=> Diphosphate + Geranyl diphosphate (R01658, EC 2.5.1.1). Catalysed by geranylgeranyl diphosphate synthase, type II: ispA (PSm6_28610).
2) Geranyl diphosphate + Isopentenyl diphosphate <=> trans,trans-Farnesyl diphosphate. Geranyl diphosphate + Isopentenyl diphosphate <=> Diphosphate + trans,trans-Farnesyl diphosphate (R02003, EC 2.5.1.10). Catalysed by geranylgeranyl diphosphate synthase, type II: ispA.
3) trans,trans-Farnesyl diphosphate + Isopentenyl diphosphate <=> Geranylgeranyl diphosphate. trans,trans-Farnesyl diphosphate + Isopentenyl diphosphate <=> Diphosphate + Geranylgeranyl diphosphate (R02061, EC 2.5.1.29). Catalysed by geranylgeranyl diphosphate synthase, type II: ispA.

## Further reactions
  3-Oxo-OPC8-CoA <=> OPC6-CoA. OPC6-CoA + Acetyl-CoA <=> CoA + 3-Oxo-OPC8-CoA (R07891, EC 2.3.1.16). Catalysed by acetyl-CoA acyltransferase: PSm6_04040, fadA (PSm6_38850), PSm6_43360.
  3-Oxo-OPC6-CoA <=> OPC4-CoA. OPC4-CoA + Acetyl-CoA <=> CoA + 3-Oxo-OPC6-CoA (R07895, EC 2.3.1.16). Catalysed by acetyl-CoA acyltransferase: PSm6_04040, fadA, PSm6_43360.
  3-Oxo-OPC4-CoA <=> (+)-7-Isojasmonic acid CoA. (+)-7-Isojasmonic acid CoA + Acetyl-CoA <=> CoA + 3-Oxo-OPC4-CoA (R07899, EC 2.3.1.16). Catalysed by acetyl-CoA acyltransferase: PSm6_04040, fadA, PSm6_43360.
  Acetyl-CoA <=> Acetoacetyl-CoA. 2 Acetyl-CoA <=> CoA + Acetoacetyl-CoA (R00238, EC 2.3.1.16, 2.3.1.9). Catalysed by acetyl-CoA C-acetyltransferase: atoB_1 (PSm6_03880), PSm6_10940, PSm6_12510, PSm6_13320, atoB_2 (PSm6_44950), PSm6_53570, PSm6_59360; acetyl-CoA acyltransferase: PSm6_04040, fadA, PSm6_43360.
  (S)-3-Hydroxy-3-methylglutaryl-CoA <=> (R)-Mevalonate. (R)-Mevalonate + CoA + 2 NADP+ <=> (S)-3-Hydroxy-3-methylglutaryl-CoA + 2 NADPH + 2 H+ (R02082, EC 1.1.1.34). Catalysed by hydroxymethylglutaryl-CoA reductase (NADPH): PSm6_56390.
  trans-Anhydromevalonate 5-phosphate <=> Isopentenyl phosphate. trans-Anhydromevalonate 5-phosphate <=> Isopentenyl phosphate + CO2 (R12895, EC 4.1.1.126). Catalysed by flavin prenyltransferase: ubiX_1, ubiX_2.
  1,4-Dihydroxy-2-naphthoyl-CoA <=> 1,4-Dihydroxy-2-naphthoate. 1,4-Dihydroxy-2-naphthoyl-CoA + H2O <=> 1,4-Dihydroxy-2-naphthoate + CoA (R07262, EC 3.1.2.28). Catalysed by 1,4-dihydroxy-2-naphthoyl-CoA hydrolase: PSm6_60060.
  2-Phosphoglycolate <=> Glycolate. 2-Phosphoglycolate + H2O <=> Glycolate + Orthophosphate (R01334, EC 3.1.3.18). Catalysed by phosphoglycolate phosphatase: PSm6_20590, gph1 (PSm6_26720), PSm6_39280.
  Hydrogen peroxide <=> Oxygen. 2 Hydrogen peroxide <=> Oxygen + 2 H2O (R00009, EC 1.11.1.6). Catalysed by catalase: PSm6_27380, PSm6_47120, katE (PSm6_48410), katB (PSm6_54500).
  Glyoxylate + L-Glutamate <=> 2-Oxoglutarate + Glycine. Glycine + 2-Oxoglutarate <=> Glyoxylate + L-Glutamate (R00372, EC 2.6.1.-). Catalysed by 2-aminoadipate transaminase: PSm6_59850.
  Glycine <=> L-Serine. 5,10-Methylenetetrahydrofolate + Glycine + H2O <=> Tetrahydrofolate + L-Serine (R00945, EC 2.1.2.1). Catalysed by glycine hydroxymethyltransferase: glyA1_1 (PSm6_25370), glyA2 (PSm6_30690), glyA1_2 (PSm6_34860).
  Hydroxypyruvate <=> D-Glycerate. D-Glycerate + NAD+ <=> Hydroxypyruvate + NADH + H+ (R01388, EC 1.1.1.29). Catalysed by glycerate dehydrogenase: hprA (PSm6_10980).
  Glycine <=> Ammonia. Glycine + Tetrahydrofolate + NAD+ <=> 5,10-Methylenetetrahydrofolate + Ammonia + CO2 + NADH + H+ (R01221, EC 1.4.1.27). Catalysed by glycine cleavage system P protein (glycine dehydrogenase): gcvP2 (PSm6_22930), gcvP (PSm6_50440); dihydrolipoyl dehydrogenase: lpd3 (PSm6_49880), lpdG (PSm6_60460); glycine cleavage system T protein (aminomethyltransferase): gcvT (PSm6_22910), PSm6_50420; glycine cleavage system H protein: gcvH2 (PSm6_22920), gcvH (PSm6_50450).
  Demethylmenaquinol <=> Menaquinol. Demethylmenaquinol + S-Adenosyl-L-methionine <=> Menaquinol + S-Adenosyl-L-homocysteine (R09736, EC 2.1.1.163). Catalysed by demethylmenaquinone methyltransferase / 2-methoxy-6-polyprenyl-1,4-benzoquinol methylase: ubiE.
  3,4-Dihydroxy-L-phenylalanine <=> 4,5-seco-Dopa. 3,4-Dihydroxy-L-phenylalanine + Oxygen <=> 4,5-seco-Dopa (R08836, EC 1.13.11.-). Catalysed by 4,5-DOPA dioxygenase extradiol: PSm6_58540.
  D-Fructose 6-phosphate <=> D-Mannose 6-phosphate. D-Mannose 6-phosphate <=> D-Fructose 6-phosphate (R00772, EC 5.3.1.8). Catalysed by mannose-1-phosphate guanylyltransferase / mannose-6-phosphate isomerase: algA (PSm6_10030).
  D-Mannose 6-phosphate <=> D-Mannose 1-phosphate (R01818, EC 5.4.2.8). Catalysed by phosphomannomutase / phosphoglucomutase: PSm6_21820.
  D-Mannose 1-phosphate <=> GDP-mannose. GTP + D-Mannose 1-phosphate <=> Diphosphate + GDP-mannose (R00885, EC 2.7.7.13). Catalysed by mannose-1-phosphate guanylyltransferase / mannose-6-phosphate isomerase: algA.
  Anthraniloyl-CoA <=> 2-Methylquinolin-4-ol. Anthraniloyl-CoA + 2 Malonyl-CoA <=> 2-Methylquinolin-4-ol + 3 CO2 + 3 CoA (R12049, EC 2.3.1.-). Catalysed by acyl carrier protein: PSm6_15460.
  Indoleglycerol phosphate <=> Indole. Indoleglycerol phosphate <=> Indole + D-Glyceraldehyde 3-phosphate (R02340, EC 4.2.1.20). Catalysed by tryptophan synthase alpha chain: trpA; tryptophan synthase beta chain: trpB.
  L-Methionine <=> S-Adenosyl-L-methionine. Orthophosphate + Diphosphate + S-Adenosyl-L-methionine <=> ATP + L-Methionine + H2O (R00177, EC 2.5.1.6). Catalysed by S-adenosylmethionine synthetase: metK (PSm6_24730).
  L-4-Hydroxyphenylglycine + L-Arginine + L-Serine <=> Nocardicin G. 5 ATP + 3 L-4-Hydroxyphenylglycine + L-Arginine + L-Serine + H2O <=> 5 AMP + 5 Diphosphate + Nocardicin G + L-4-Hydroxyphenylglycyl-L-arginine (R10880). Catalysed by MbtH protein: PSm6_48570.
  N6-Hydroxy-L-lysine <=> N6-Acetyl-N6-hydroxy-L-lysine. Acetyl-CoA + N6-Hydroxy-L-lysine <=> CoA + N6-Acetyl-N6-hydroxy-L-lysine (R03168, EC 2.3.1.102). Catalysed by acetyl CoA:N6-hydroxylysine acetyl transferase: PSm6_48550.
  L-Arogenate <=> L-Phenylalanine. L-Arogenate <=> L-Phenylalanine + H2O + CO2 (R00691, EC 4.2.1.51). Catalysed by chorismate mutase / prephenate dehydratase: pheA.
  2-Amino-4,5-dihydroxy-6-oxo-7-(phosphooxy)heptanoate <=> 3-Amino-4-hydroxybenzoate. 2-Amino-4,5-dihydroxy-6-oxo-7-(phosphooxy)heptanoate <=> 3-Amino-4-hydroxybenzoate + Orthophosphate + 2 H2O (R10469, EC 4.1.99.20). Catalysed by 3-amino-4-hydroxybenzoic acid synthase: PSm6_31310.
  3-Dehydroshikimate <=> 3,4-Dihydroxybenzoate. 3-Dehydroshikimate <=> 3,4-Dihydroxybenzoate + H2O (R01627, EC 4.2.1.118). Catalysed by 3-dehydroshikimate dehydratase: PSm6_53000.
  L-Glutamate + L-Cysteine => gamma-L-Glutamyl-L-cysteine. ATP + L-Glutamate + L-Cysteine <=> ADP + Orthophosphate + gamma-L-Glutamyl-L-cysteine (R00894, EC 6.3.2.2). Catalysed by glutamate---cysteine ligase: gshA (PSm6_17300).
  trans,trans-Farnesyl diphosphate <=> di-trans,poly-cis-Undecaprenyl diphosphate. trans,trans-Farnesyl diphosphate + 8 Isopentenyl diphosphate <=> di-trans,poly-cis-Undecaprenyl diphosphate + 8 Diphosphate (R06447, EC 2.5.1.31). Catalysed by undecaprenyl diphosphate synthase: uppS (PSm6_07430).
  trans,trans-Farnesyl diphosphate <=> all-trans-Octaprenyl diphosphate. trans,trans-Farnesyl diphosphate + 5 Isopentenyl diphosphate <=> all-trans-Octaprenyl diphosphate + 5 Diphosphate (R09248, EC 2.5.1.90). Catalysed by octaprenyl-diphosphate synthase: ispB (PSm6_31000).
  Acyl-carrier protein + Malonyl-CoA <=> Malonyl-[acyl-carrier protein]. Malonyl-CoA + Acyl-carrier protein <=> CoA + Malonyl-[acyl-carrier protein] (R01626, EC 2.3.1.39). Catalysed by [acyl-carrier-protein] S-malonyltransferase: fabD (PSm6_39350).
  Acetyl-CoA <=> Malonyl-CoA. ATP + Acetyl-CoA + HCO3- <=> ADP + Orthophosphate + Malonyl-CoA (R00742, EC 6.4.1.2). Catalysed by acetyl-CoA carboxylase, biotin carboxylase subunit: accC (PSm6_13700); acetyl-CoA carboxylase carboxyl transferase subunit alpha: accA (PSm6_07310); acetyl-CoA carboxylase carboxyl transferase subunit beta: accD (PSm6_37850); acetyl-CoA carboxylase biotin carboxyl carrier protein: accB (PSm6_13690).
  Acetate <=> Acetyl-CoA. ATP + Acetate + CoA <=> AMP + Diphosphate + Acetyl-CoA (R00235, EC 6.2.1.1). Catalysed by acetyl-CoA synthetase: acsA1 (PSm6_03730), acsA2 (PSm6_12490), PSm6_53580.
  Propanoyl-CoA + Acetyl-CoA <=> 2-Methylacetoacetyl-CoA. Propanoyl-CoA + Acetyl-CoA <=> CoA + 2-Methylacetoacetyl-CoA (R00927, EC 2.3.1.16). Catalysed by acetyl-CoA acyltransferase: PSm6_04040, fadA, PSm6_43360.
  Acetaldehyde <=> Acetate. Acetaldehyde + NADP+ + H2O <=> Acetate + NADPH + H+ (R00711, EC 1.2.1.-). Catalysed by aldehyde dehydrogenase: exaC (PSm6_02800), PSm6_29020.
  Malonyl-CoA <=> Dodecanoyl-[acyl-carrier protein]. Malonyl-CoA + Acetyl-CoA <=> Dodecanoyl-[acyl-carrier protein] (R11671). Catalysed by 3-oxoacyl-[acyl-carrier protein] reductase: PSm6_13330, fabG_1 (PSm6_15610), PSm6_18620, speA_2 (PSm6_33020), fabG_2 (PSm6_39360), PSm6_46700, PSm6_49330, PSm6_54200, PSm6_59090; enoyl-[acyl-carrier protein] reductase I: PSm6_01650; [acyl-carrier-protein] S-malonyltransferase: fabD.
  4-Hydroxybenzoyl-CoA <=> 4-Hydroxybenzoate. 4-Hydroxybenzoyl-CoA + H2O <=> 4-Hydroxybenzoate + CoA (R01301, EC 3.1.2.23). Catalysed by 4-hydroxybenzoyl-CoA thioesterase: PSm6_06260.
  L-Aspartate <=> Oxaloacetate. L-Aspartate + 2-Oxoglutarate <=> Oxaloacetate + L-Glutamate (R00355, EC 2.6.1.1). Catalysed by aspartate aminotransferase: phhC.
  Oxaloacetate <=> Phosphoenolpyruvate. ATP + Oxaloacetate <=> ADP + Phosphoenolpyruvate + CO2 (R00341, EC 4.1.1.49). Catalysed by phosphoenolpyruvate carboxykinase (ATP): pckA (PSm6_17170).
  Pyruvate <=> Phosphoenolpyruvate. ATP + Pyruvate + H2O <=> AMP + Phosphoenolpyruvate + Orthophosphate (R00199, EC 2.7.9.2). Catalysed by pyruvate, water dikinase: ppsA (PSm6_40470).
  Pyruvate <=> Phosphoenolpyruvate. ATP + Pyruvate <=> ADP + Phosphoenolpyruvate (R00200, EC 2.7.1.40). Catalysed by pyruvate kinase: pykA (PSm6_33610), pykF (PSm6_42800).
  Pyruvate <=> Acetyl-CoA. Pyruvate + CoA + NAD+ <=> Acetyl-CoA + CO2 + NADH + H+ (R00209, EC 1.2.1.104). Catalysed by pyruvate dehydrogenase E1 component: PSm6_15240; dihydrolipoyl dehydrogenase: lpd3, lpdG; pyruvate dehydrogenase E2 component (dihydrolipoyllysine-residue acetyltransferase): aceF (PSm6_15250).
  4-Coumarate <=> 4-Hydroxystyrene. 4-Coumarate <=> 4-Hydroxystyrene + CO2 (R02952, EC 4.1.1.102). Catalysed by flavin prenyltransferase: ubiX_1, ubiX_2.
  Sinapyl alcohol <=> Syringyl lignin (R03919, EC 1.11.1.21). Catalysed by catalase-peroxidase: katG (PSm6_56740).
  Dopamine <=> 3,4-Dihydroxyphenylacetaldehyde. Dopamine + H2O + Oxygen <=> 3,4-Dihydroxyphenylacetaldehyde + Ammonia + Hydrogen peroxide (R04300, EC 1.4.3.4). Catalysed by monoamine oxidase: aofH (PSm6_11790), PSm6_20380, PSm6_24540, PSm6_51700.
  L-Tyrosine <=> 3-(4-Hydroxyphenyl)pyruvate. L-Tyrosine + 2-Oxoglutarate <=> 3-(4-Hydroxyphenyl)pyruvate + L-Glutamate (R00734, EC 2.6.1.1, 2.6.1.57, 2.6.1.9). Catalysed by aspartate aminotransferase: phhC; histidinol-phosphate aminotransferase: hisC, hisC2; aromatic-amino-acid transaminase: aspC.
  Coniferyl alcohol <=> Guaiacyl lignin (R02596, EC 1.11.1.21). Catalysed by catalase-peroxidase: katG.
  4-Coumaryl alcohol <=> p-Hydroxyphenyl lignin (R04007, EC 1.11.1.21). Catalysed by catalase-peroxidase: katG.
  Dimethylallyl diphosphate <=> tRNA containing 6-isopentenyladenosine. Dimethylallyl diphosphate + tRNA adenine <=> Diphosphate + tRNA containing 6-isopentenyladenosine (R01122, EC 2.5.1.75). Catalysed by tRNA dimethylallyltransferase: miaA (PSm6_14610).
  Dimethylallyl diphosphate <=> 1-Hydroxy-2-methyl-2-butenyl 4-diphosphate. Dimethylallyl diphosphate + 2 Oxidized ferredoxin + H2O <=> 1-Hydroxy-2-methyl-2-butenyl 4-diphosphate + 2 Reduced ferredoxin + 2 H+ (R08210, EC 1.17.7.4). Catalysed by 4-hydroxy-3-methylbut-2-en-1-yl diphosphate reductase: ispH.
  Menaquinone <=> Menaquinol. Menaquinone + H+ + NADH <=> Menaquinol + NAD+ (R02964, EC 1.6.5.2). Catalysed by NAD(P)H dehydrogenase (quinone): PSm6_04010, PSm6_04500, PSm6_57090; NAD(P)H dehydrogenase (quinone): PSm6_06530, PSm6_21260.
  2,3-Dihydroxybenzoate <=> Enterochelin. 6 ATP + 3 2,3-Dihydroxybenzoate + 3 L-Serine <=> Enterochelin + 6 AMP + 6 Diphosphate (R07644, EC 6.3.2.14). Catalysed by enterobactin synthetase component D / holo-[acyl-carrier protein] synthase: pcpS (PSm6_04220).
  Phylloquinol <=> Phylloquinone. Phylloquinone + NADH + H+ <=> Phylloquinol + NAD+ (R03816, EC 1.6.5.2). Catalysed by NAD(P)H dehydrogenase (quinone): PSm6_04010, PSm6_04500, PSm6_57090; NAD(P)H dehydrogenase (quinone): PSm6_06530, PSm6_21260.
  Diacetyl <=> (S)-Acetoin. Diacetyl + NADH + H+ <=> (S)-Acetoin + NAD+ (R09078, EC 1.1.1.304). Catalysed by meso-butanediol dehydrogenase / (S,S)-butanediol dehydrogenase / diacetyl reductase: PSm6_54190.
  L-Valine <=> 3-Methyl-2-oxobutanoic acid. L-Valine + Pyruvate <=> 3-Methyl-2-oxobutanoic acid + L-Alanine (R01215, EC 2.6.1.66). Catalysed by alanine-synthesizing transaminase: PSm6_58490.
  L-Valine <=> 3-Methyl-2-oxobutanoic acid. L-Valine + H2O + NAD+ <=> 3-Methyl-2-oxobutanoic acid + Ammonia + NADH + H+ (R01434, EC 1.4.1.9). Catalysed by leucine dehydrogenase: ldh_1 (PSm6_03170), ldh_2 (PSm6_10390).
  L-Isoleucine <=> (S)-3-Methyl-2-oxopentanoic acid. L-Isoleucine + NAD+ + H2O <=> (S)-3-Methyl-2-oxopentanoic acid + Ammonia + NADH + H+ (R02196, EC 1.4.1.9). Catalysed by leucine dehydrogenase: ldh_1, ldh_2.
  2-Oxoglutarate <=> Succinyl-CoA. 2-Oxoglutarate + CoA + NAD+ <=> Succinyl-CoA + CO2 + NADH + H+ (R08549, EC 1.2.1.105). Catalysed by 2-oxoglutarate dehydrogenase E1 component: sucA (PSm6_60480); dihydrolipoyl dehydrogenase: lpd3, lpdG; 2-oxoglutarate dehydrogenase E2 component (dihydrolipoamide succinyltransferase): sucB (PSm6_60470).
  L-Glutamate <=> 2-Oxoglutarate. 2 L-Glutamate + NADP+ <=> L-Glutamine + 2-Oxoglutarate + NADPH + H+ (R00114, EC 1.4.1.13). Catalysed by glutamate synthase (NADPH) large chain: PSm6_15690; glutamate synthase (NADPH) small chain: gltD (PSm6_15670).
  L-Glutamate <=> L-Glutamyl 5-phosphate. ATP + L-Glutamate <=> ADP + L-Glutamyl 5-phosphate (R00239, EC 2.7.2.11). Catalysed by glutamate 5-kinase: proB (PSm6_31040).
  L-Glutamate <=> N-Acetyl-L-glutamate. Acetyl-CoA + L-Glutamate <=> CoA + N-Acetyl-L-glutamate (R00259, EC 2.3.1.1). Catalysed by glutamate N-acetyltransferase / amino-acid N-acetyltransferase: argJ (PSm6_32900); amino-acid N-acetyltransferase: argA (PSm6_17340); N-acetylglutamate synthase: PSm6_31550.
  N-Acetyl-L-glutamate <=> N-Acetyl-L-glutamate 5-phosphate. ATP + N-Acetyl-L-glutamate <=> ADP + N-Acetyl-L-glutamate 5-phosphate (R02649, EC 2.7.2.8). Catalysed by acetylglutamate kinase: argB (PSm6_21810).
  L-Glutamate + L-Aspartate 4-semialdehyde <=> 2-Oxoglutarate + L-2,4-Diaminobutanoate (R06977, EC 2.6.1.76). Catalysed by diaminobutyrate-2-oxoglutarate transaminase: pvdH (PSm6_48870).
  Uroporphyrinogen I <=> Coproporphyrinogen I. Uroporphyrinogen I <=> Coproporphyrinogen I + 4 CO2 (R04972, EC 4.1.1.37). Catalysed by uroporphyrinogen decarboxylase: hemE.
  Protoporphyrin <=> Magnesium protoporphyrin. ATP + Protoporphyrin + Magnesium cation + H2O <=> ADP + Orthophosphate + Magnesium protoporphyrin + 2 H+ (R03877, EC 6.6.1.1). Catalysed by magnesium chelatase subunit I: PSm6_27590.
  13(1)-Oxo-magnesium-protoporphyrin IX 13-monomethyl ester <=> Divinylprotochlorophyllide. 13(1)-Oxo-magnesium-protoporphyrin IX 13-monomethyl ester + S-Adenosyl-L-methionine <=> Divinylprotochlorophyllide + 5'-Deoxyadenosine + L-Methionine (R06270, EC 1.21.98.3). Catalysed by anaerobic magnesium-protoporphyrin IX monomethyl ester cyclase: bchE (PSm6_40820).
  13(1)-Hydroxy-magnesium-protoporphyrin IX 13-monomethyl ester <=> 13(1)-Oxo-magnesium-protoporphyrin IX 13-monomethyl ester. 13(1)-Hydroxy-magnesium-protoporphyrin IX 13-monomethyl ester + S-Adenosyl-L-methionine <=> 13(1)-Oxo-magnesium-protoporphyrin IX 13-monomethyl ester + 5'-Deoxyadenosine + L-Methionine (R06269, EC 1.21.98.3). Catalysed by anaerobic magnesium-protoporphyrin IX monomethyl ester cyclase: bchE.
  Magnesium protoporphyrin monomethyl ester <=> 13(1)-Hydroxy-magnesium-protoporphyrin IX 13-monomethyl ester. Magnesium protoporphyrin monomethyl ester + S-Adenosyl-L-methionine + H2O <=> 13(1)-Hydroxy-magnesium-protoporphyrin IX 13-monomethyl ester + 5'-Deoxyadenosine + L-Methionine (R06268, EC 1.21.98.3). Catalysed by anaerobic magnesium-protoporphyrin IX monomethyl ester cyclase: bchE.
  Heme <=> Heme O. Heme + H2O + trans,trans-Farnesyl diphosphate <=> Heme O + Diphosphate (R07411, EC 2.5.1.141). Catalysed by heme o synthase: cyoE1 (PSm6_20820).
  Heme O <=> Heme A. Heme O + H2O + 2 Acceptor <=> Heme A + 2 Reduced acceptor (R07412, EC 1.17.99.9). Catalysed by heme a synthase: PSm6_20810.
  Heme <=> Biliverdin-IX-delta. Heme + 3 Reduced acceptor + 3 Oxygen <=> Biliverdin-IX-delta + CO + Fe2+ + 3 Acceptor + 3 H2O (R11816, EC 1.14.99.58). Catalysed by heme oxygenase (biliverdin-IX-beta and delta-forming): hemO (PSm6_20910), PSm6_52470; heme oxygenase (biliverdin-IX-beta and delta-forming): PSm6_33030.
  3-Phospho-D-glycerate <=> 3-Phospho-D-glyceroyl phosphate. ATP + 3-Phospho-D-glycerate <=> ADP + 3-Phospho-D-glyceroyl phosphate (R01512, EC 2.7.2.3). Catalysed by phosphoglycerate kinase: pgk (PSm6_24800).
  3-Phospho-D-glycerate <=> 3-Phosphonooxypyruvate. 3-Phospho-D-glycerate + NAD+ <=> 3-Phosphonooxypyruvate + NADH + H+ (R01513, EC 1.1.1.95). Catalysed by D-3-phosphoglycerate dehydrogenase / 2-oxoglutarate reductase: serA (PSm6_23510).
  L-Serine <=> Pyruvate. L-Serine <=> Pyruvate + Ammonia (R00220, EC 4.3.1.17, 4.3.1.19). Catalysed by L-serine dehydratase: sdaB (PSm6_25090), sdaA (PSm6_50430); threonine dehydratase: ilvA1 (PSm6_23680), ilvA2 (PSm6_30280); L-serine/L-threonine ammonia-lyase: PSm6_53640.
  L-Serine <=> O-Phospho-L-serine. O-Phospho-L-serine + H2O <=> L-Serine + Orthophosphate (R00582, EC 3.1.3.3). Catalysed by phosphoserine phosphatase: PSm6_14770; phosphoserine / homoserine phosphotransferase: thrH.
  O-Phospho-L-serine <=> 3-Phosphonooxypyruvate. O-Phospho-L-serine + 2-Oxoglutarate <=> 3-Phosphonooxypyruvate + L-Glutamate (R04173, EC 2.6.1.52). Catalysed by phosphoserine aminotransferase: serC (PSm6_37330).
  L-Cystathionine <=> L-Homocysteine. L-Cystathionine + H2O <=> L-Homocysteine + Ammonia + Pyruvate (R01286, EC 4.4.1.13). Catalysed by cysteine-S-conjugate beta-lyase: metC (PSm6_53880).
  L-Homocysteine <=> L-Methionine. 5-Methyltetrahydrofolate + L-Homocysteine <=> Tetrahydrofolate + L-Methionine (R00946, EC 2.1.1.13). Catalysed by 5-methyltetrahydrofolate--homocysteine methyltransferase: metH (PSm6_01230).
  2-(2'-Methylthio)ethylmalic acid <=> 3-(2'-Methylthio)ethylmalic acid (R08620, EC 4.2.1.170). Catalysed by 3-isopropylmalate/(R)-2-methylmalate dehydratase large subunit: leuC.
  2-Oxo-5-methylthiopentanoic acid <=> Homomethionine. 2-Oxo-5-methylthiopentanoic acid + L-Amino acid <=> Homomethionine + 2-Oxo acid (R08622, EC 2.6.1.-). Catalysed by branched-chain amino acid aminotransferase: ilvE.
  L-Homocysteine <=> L-Methionine. 5-Methyltetrahydropteroyltri-L-glutamate + L-Homocysteine <=> Tetrahydropteroyltri-L-glutamate + L-Methionine (R04405, EC 2.1.1.14). Catalysed by 5-methyltetrahydropteroyltriglutamate--homocysteine methyltransferase: metE (PSm6_34850), PSm6_55990.
  D-Glycerate <=> 2-Phospho-D-glycerate. D-Glycerate + ATP <=> 2-Phospho-D-glycerate + ADP (R08572, EC 2.7.1.165). Catalysed by glycerate 2-kinase: PSm6_35530; glycerate 2-kinase: PSm6_42810.
  2-Phospho-D-glycerate <=> Phosphoenolpyruvate. 2-Phospho-D-glycerate <=> Phosphoenolpyruvate + H2O (R00658, EC 4.2.1.11). Catalysed by enolase 1/2/3: eno (PSm6_07270).
  2-Phospho-D-glycerate <=> 3-Phospho-D-glycerate (R01518, EC 5.4.2.12). Catalysed by 2,3-bisphosphoglycerate-independent phosphoglycerate mutase: gpmI (PSm6_16570).
  Ammonia <=> Carbamoyl phosphate. ATP + Ammonia + HCO3- <=> ADP + Carbamoyl phosphate + H2O (R00150, EC 2.7.2.2). Catalysed by carbamate kinase: arcC (PSm6_16960).
  Ammonia <=> L-Glutamine. L-Glutamine + H2O <=> L-Glutamate + Ammonia (R00256, EC 3.5.1.2, 6.3.5.5). Catalysed by glutaminase: glsA (PSm6_39890); carbamoyl-phosphate synthase large subunit: carB; carbamoyl-phosphate synthase small subunit: carA.
  L-Proline <=> (S)-1-Pyrroline-5-carboxylate. L-Proline + NAD+ <=> (S)-1-Pyrroline-5-carboxylate + NADH + H+ (R01248, EC 1.5.1.2). Catalysed by pyrroline-5-carboxylate reductase: proC (PSm6_24270).
  L-Proline <=> (S)-1-Pyrroline-5-carboxylate. L-Proline + NADP+ <=> (S)-1-Pyrroline-5-carboxylate + NADPH + H+ (R01251, EC 1.5.1.2). Catalysed by pyrroline-5-carboxylate reductase: proC.
  L-Proline <=> (S)-1-Pyrroline-5-carboxylate. L-Proline + Quinone <=> (S)-1-Pyrroline-5-carboxylate + Hydroquinone (R01253, EC 1.5.5.2). Catalysed by RHH-type transcriptional regulator, proline utilization regulon repressor / proline dehydrogenase / delta 1-pyrroline-5-carboxylate dehydrogenase: PSm6_43540.
  ATP + Glycerol <=> ADP + sn-Glycerol 3-phosphate (R00847, EC 2.7.1.30). Catalysed by glycerol kinase: glpK1 (PSm6_34910).
  Links Triacylglycerol and 1,2-Diacyl-sn-glycerol. Triacylglycerol + H2O <=> 1,2-Diacyl-sn-glycerol + Fatty acid (R02250, EC 3.1.1.3). Catalysed by triacylglycerol lipase: lip (PSm6_40080).
  CDP-diacylglycerol <=> Phosphatidylserine. CDP-diacylglycerol + L-Serine <=> CMP + Phosphatidylserine (R01800, EC 2.7.8.8). Catalysed by CDP-diacylglycerol---serine O-phosphatidyltransferase: pssA (PSm6_11990).
  Phosphatidylserine <=> Phosphatidylethanolamine. Phosphatidylserine <=> Phosphatidylethanolamine + CO2 (R02055, EC 4.1.1.65). Catalysed by phosphatidylserine decarboxylase: PSm6_14740.
  Phosphatidate <=> CDP-diacylglycerol. CTP + Phosphatidate <=> Diphosphate + CDP-diacylglycerol (R01799, EC 2.7.7.41). Catalysed by phosphatidate cytidylyltransferase: cdsA-1 (PSm6_07420).
  CDP-diacylglycerol <=> Phosphatidylcholine. CDP-diacylglycerol + Choline <=> CMP + Phosphatidylcholine (R05794, EC 2.7.8.24). Catalysed by phosphatidylcholine synthase: pcs (PSm6_34660).
  Phosphatidate <=> 1-Acyl-sn-glycerol 3-phosphate. Phosphatidate + CoA <=> 1-Acyl-sn-glycerol 3-phosphate + Acyl-CoA (R02241, EC 2.3.1.51). Catalysed by 1-acyl-sn-glycerol-3-phosphate acyltransferase: plsC (PSm6_02180), lptA_1 (PSm6_20110), PSm6_43870.
  Phosphatidylcholine <=> 1,2-Diacyl-sn-glycerol. Phosphatidylcholine + H2O <=> 1,2-Diacyl-sn-glycerol + Choline phosphate (R01312, EC 3.1.4.3). Catalysed by phospholipase C: plcN (PSm6_55590).
  1,2-Diacyl-sn-glycerol <=> Phosphatidate. ATP + 1,2-Diacyl-sn-glycerol <=> ADP + Phosphatidate (R02240, EC 2.7.1.107). Catalysed by diacylglycerol kinase (ATP): dgkA (PSm6_07010).
  Phosphatidylethanolamine <=> 1,2-Diacyl-sn-glycerol. Phosphatidylethanolamine + H2O <=> 1,2-Diacyl-sn-glycerol + Ethanolamine phosphate (R02052, EC 3.1.4.3). Catalysed by phospholipase C: plcN.
  ADP <=> ATP. ATP + NDP <=> ADP + Nucleoside triphosphate (R00331, EC 2.7.4.6). Catalysed by nucleoside-diphosphate kinase: ndk (PSm6_09280).
  L-Glutamate 5-semialdehyde <=> L-Glutamyl 5-phosphate. L-Glutamate 5-semialdehyde + Orthophosphate + NADP+ <=> L-Glutamyl 5-phosphate + NADPH + H+ (R03313, EC 1.2.1.41). Catalysed by glutamate-5-semialdehyde dehydrogenase: proA (PSm6_29270).
  N-Acetyl-L-glutamate 5-semialdehyde <=> N-Acetyl-L-glutamate 5-phosphate. N-Acetyl-L-glutamate 5-semialdehyde + Orthophosphate + NADP+ <=> N-Acetyl-L-glutamate 5-phosphate + NADPH + H+ (R03443, EC 1.2.1.38). Catalysed by N-acetyl-gamma-glutamyl-phosphate reductase: argC (PSm6_17380).
  L-Ornithine <=> Putrescine. L-Ornithine <=> Putrescine + CO2 (R00670, EC 4.1.1.17). Catalysed by ornithine decarboxylase: speC (PSm6_31730).
